Transport, periplasmatic in Escherichia coli 9 0111 (part 2 of 6)
Subsystem of AGORA2 Escherichia coli 9 0111, a genome-scale metabolic model of Escherichia coli 9 0111, version 2.01. It holds 1158 reactions.

- 2-Oxoglutarate [extracellular space] ⇌ 2-Oxoglutarate [periplasm]. 2-Oxoglutarate diffusion extracellular to periplasm, no gene assigned.
- 2-Oxoglutarate [periplasm] + H+ [periplasm] ⇌ 2-Oxoglutarate [cytosol] + H+ [cytosol]. 2-oxoglutarate reversible transport via symport, periplasmatic, no gene assigned.
- L-alanyl-L-aspartate [extracellular space] ⇌ L-alanyl-L-aspartate [periplasm]. L-alanyl-L-aspartate diffusion extracellular to periplasm, no gene assigned.
- L-alanyl-L-aspartate [periplasm] + ATP [cytosol] + H2O [cytosol] → ADP [cytosol] + L-alanyl-L-aspartate [cytosol] + H+ [cytosol] + phosphate [cytosol]. L-alanyl-L-aspartate transport via ABC system, periplasmatic, no gene assigned.
- L-alanyl-L-glutamine [extracellular space] ⇌ L-alanyl-L-glutamine [periplasm]. L-alanyl-L-glutamine diffusion extracellular to periplasm, no gene assigned.
- L-alanyl-L-glutamine [periplasm] + ATP [cytosol] + H2O [cytosol] → ADP [cytosol] + L-alanyl-L-glutamine [cytosol] + H+ [cytosol] + phosphate [cytosol]. L-alanyl-L-glutamine transport via ABC system, periplasmatic, no gene assigned.
- L-alanyl-L-glutamate [extracellular space] ⇌ L-alanyl-L-glutamate [periplasm]. L-alanyl-L-glutamate diffusion extracellular to periplasm, no gene assigned.
- L-alanyl-L-glutamate [periplasm] + ATP [cytosol] + H2O [cytosol] → ADP [cytosol] + L-alanyl-L-glutamate [cytosol] + H+ [cytosol] + phosphate [cytosol]. L-alanyl-L-glutamate transport via ABC system, periplasmatic, no gene assigned.
- L-alanylglycine [extracellular space] ⇌ L-alanylglycine [periplasm]. L-alanylglycine diffusion extracellular to periplasm, no gene assigned.
- L-alanylglycine [periplasm] + ATP [cytosol] + H2O [cytosol] → ADP [cytosol] + L-alanylglycine [cytosol] + H+ [cytosol] + phosphate [cytosol]. L-alanylglycine transport via ABC system, periplasmatic, no gene assigned.
- L-alanyl-L-histidine [extracellular space] ⇌ L-alanyl-L-histidine [periplasm]. L-alanyl-L-histidine diffusion extracellular to periplasm, no gene assigned.
- L-alanyl-L-histidine [periplasm] + ATP [cytosol] + H2O [cytosol] → ADP [cytosol] + L-alanyl-L-histidine [cytosol] + H+ [cytosol] + phosphate [cytosol]. L-alanyl-L-histidine transport via ABC system, periplasmatic, no gene assigned.
- L-alanyl-L-leucine [extracellular space] ⇌ L-alanyl-L-leucine [periplasm]. L-alanyl-L-leucine diffusion extracellular to periplasm, no gene assigned.
- L-alanyl-L-leucine [periplasm] + ATP [cytosol] + H2O [cytosol] → ADP [cytosol] + L-alanyl-L-leucine [cytosol] + H+ [cytosol] + phosphate [cytosol]. L-alanyl-L-leucine transport via ABC system, periplasmatic, no gene assigned.
- L-alanyl-L-threonine [extracellular space] ⇌ L-alanyl-L-threonine [periplasm]. L-alanyl-L-threonine diffusion extracellular to periplasm, no gene assigned.
- L-alanyl-L-threonine [periplasm] + ATP [cytosol] + H2O [cytosol] → ADP [cytosol] + L-alanyl-L-threonine [cytosol] + H+ [cytosol] + phosphate [cytosol]. L-alanyl-L-threonine transport via ABC system, periplasmatic, no gene assigned.
- D-alanine [extracellular space] ⇌ D-alanine [periplasm]. D-alanine diffusion extracellular to periplasm, no gene assigned.
- D-alanine [periplasm] + H+ [periplasm] ⇌ D-alanine [cytosol] + H+ [cytosol]. D-Alanine Transport via Proton Symport, periplasmatic, no gene assigned.
- L-alanine [extracellular space] ⇌ L-alanine [periplasm]. L-alanine diffusion extracellular to periplasm, no gene assigned.
- L-alanine [periplasm] ⇌ L-alanine [cytosol]. Transport of Alanine via Pat4, periplasmatic, no gene assigned.
- L-alanine [periplasm] + H+ [periplasm] → L-alanine [cytosol] + H+ [cytosol]. L-alanine transport in via proton symport, periplasmatic, no gene assigned.
- Allantoin [extracellular space] ⇌ Allantoin [periplasm]. Allantoin diffusion extracellular to periplasm, no gene assigned.
- Allantoin [periplasm] + H+ [periplasm] ⇌ Allantoin [cytosol] + H+ [cytosol]. Allatoin transport in via proton symport, periplasmatic, no gene assigned.
- 4-Hydroxyalprazolam Glucuronide [extracellular space] ⇌ 4-Hydroxyalprazolam Glucuronide [periplasm]. 4-Hydroxyalprazolam Glucuronide diffusion extracellular to periplasm, no gene assigned.
- 4-Hydroxyalprazolam Glucuronide [periplasm] + H+ [periplasm] → 4-Hydroxyalprazolam Glucuronide [cytosol] + H+ [cytosol]. Glucuronate transport in via proton symport 4-Hydroxyalprazolam Glucuronide, periplasmatic, no gene assigned.
- 4-Hydroxyalprazolam [cytosol] → 4-Hydroxyalprazolam [periplasm]. beta-glucuronidase reaction product export 4-Hydroxyalprazolam, periplasmatic, no gene assigned.
- 4-Hydroxyalprazolam [extracellular space] ⇌ 4-Hydroxyalprazolam [periplasm]. 4-Hydroxyalprazolam diffusion extracellular to periplasm, no gene assigned.
- Alpha-Hydroxyalprazolam Glucuronide [extracellular space] ⇌ Alpha-Hydroxyalprazolam Glucuronide [periplasm]. Alpha-Hydroxyalprazolam Glucuronide diffusion extracellular to periplasm, no gene assigned.
- Alpha-Hydroxyalprazolam Glucuronide [periplasm] + H+ [periplasm] → Alpha-Hydroxyalprazolam Glucuronide [cytosol] + H+ [cytosol]. Glucuronate transport in via proton symport Alpha-Hydroxyalprazolam Glucuronide, periplasmatic, no gene assigned.
- Alpha-Hydroxyalprazolam [cytosol] → Alpha-Hydroxyalprazolam [periplasm]. beta-glucuronidase reaction product export Alpha-Hydroxyalprazolam, periplasmatic, no gene assigned.
- Alpha-Hydroxyalprazolam [extracellular space] ⇌ Alpha-Hydroxyalprazolam [periplasm]. Alpha-Hydroxyalprazolam diffusion extracellular to periplasm, no gene assigned.
- Desmethylalfentanil Glucuronide (AM14 Glucuronide) [extracellular space] ⇌ Desmethylalfentanil Glucuronide (AM14 Glucuronide) [periplasm]. Desmethylalfentanil Glucuronide (AM14 Glucuronide) diffusion extracellular to periplasm, no gene assigned.
- Desmethylalfentanil Glucuronide (AM14 Glucuronide) [periplasm] + H+ [periplasm] → Desmethylalfentanil Glucuronide (AM14 Glucuronide) [cytosol] + H+ [cytosol]. Glucuronate transport in via proton symport Desmethylalfentanil Glucuronide (AM14 Glucuronide), periplasmatic, no gene assigned.
- Desmethylalfentanil (AM14) [cytosol] → Desmethylalfentanil (AM14) [periplasm]. beta-glucuronidase reaction product export Desmethylalfentanil (AM14), periplasmatic, no gene assigned.
- Desmethylalfentanil (AM14) [extracellular space] ⇌ Desmethylalfentanil (AM14) [periplasm]. Desmethylalfentanil (AM14) diffusion extracellular to periplasm, no gene assigned.
- AM1c (cyclosporine) [cytosol] → AM1c (cyclosporine) [periplasm]. beta-glucuronidase reaction product export AM1c (cyclosporine), periplasmatic, no gene assigned.
- AM1c (cyclosporine) [extracellular space] ⇌ AM1c (cyclosporine) [periplasm]. AM1c (cyclosporine) diffusion extracellular to periplasm, no gene assigned.
- AM1c-glucuronide (cyclosporine) [extracellular space] ⇌ AM1c-glucuronide (cyclosporine) [periplasm]. AM1c-glucuronide (cyclosporine) diffusion extracellular to periplasm, no gene assigned.
- AM1c-glucuronide (cyclosporine) [periplasm] + H+ [periplasm] → AM1c-glucuronide (cyclosporine) [cytosol] + H+ [cytosol]. Glucuronate transport in via proton symport AM1c-glucuronide (cyclosporine), periplasmatic, no gene assigned.
- N-(4-Hydroxyphenyl)Propanamide Glucuronide (AM5 Glucuronide) [extracellular space] ⇌ N-(4-Hydroxyphenyl)Propanamide Glucuronide (AM5 Glucuronide) [periplasm]. N-(4-Hydroxyphenyl)Propanamide Glucuronide (AM5 Glucuronide) diffusion extracellular to periplasm, no gene assigned.
- N-(4-Hydroxyphenyl)Propanamide Glucuronide (AM5 Glucuronide) [periplasm] + H+ [periplasm] → N-(4-Hydroxyphenyl)Propanamide Glucuronide (AM5 Glucuronide) [cytosol] + H+ [cytosol]. Glucuronate transport in via proton symport N-(4-Hydroxyphenyl)Propanamide Glucuronide (AM5 Glucuronide), periplasmatic, no gene assigned.
- N-(4-Hydroxyphenyl)Propanamide (AM5) [cytosol] → N-(4-Hydroxyphenyl)Propanamide (AM5) [periplasm]. beta-glucuronidase reaction product export N-(4-Hydroxyphenyl)Propanamide (AM5), periplasmatic, no gene assigned.
- N-(4-Hydroxyphenyl)Propanamide (AM5) [extracellular space] ⇌ N-(4-Hydroxyphenyl)Propanamide (AM5) [periplasm]. N-(4-Hydroxyphenyl)Propanamide (AM5) diffusion extracellular to periplasm, no gene assigned.
- Desmethylnoralfentanil Glucuronide (AM6 Glucuronide) [extracellular space] ⇌ Desmethylnoralfentanil Glucuronide (AM6 Glucuronide) [periplasm]. Desmethylnoralfentanil Glucuronide (AM6 Glucuronide) diffusion extracellular to periplasm, no gene assigned.
- Desmethylnoralfentanil Glucuronide (AM6 Glucuronide) [periplasm] + H+ [periplasm] → Desmethylnoralfentanil Glucuronide (AM6 Glucuronide) [cytosol] + H+ [cytosol]. Glucuronate transport in via proton symport Desmethylnoralfentanil Glucuronide (AM6 Glucuronide), periplasmatic, no gene assigned.
- Desmethylnoralfentanil (AM6) [cytosol] → Desmethylnoralfentanil (AM6) [periplasm]. beta-glucuronidase reaction product export Desmethylnoralfentanil (AM6), periplasmatic, no gene assigned.
- Desmethylnoralfentanil (AM6) [extracellular space] ⇌ Desmethylnoralfentanil (AM6) [periplasm]. Desmethylnoralfentanil (AM6) diffusion extracellular to periplasm, no gene assigned.
- Carboxylamiodarone Glucuronide (M19) [extracellular space] ⇌ Carboxylamiodarone Glucuronide (M19) [periplasm]. Carboxylamiodarone Glucuronide (M19) diffusion extracellular to periplasm, no gene assigned.
- Carboxylamiodarone Glucuronide (M19) [periplasm] + H+ [periplasm] → Carboxylamiodarone Glucuronide (M19) [cytosol] + H+ [cytosol]. Glucuronate transport in via proton symport Carboxylamiodarone Glucuronide (M19), periplasmatic, no gene assigned.
- Carboxylamiodarone (M12) [cytosol] → Carboxylamiodarone (M12) [periplasm]. beta-glucuronidase reaction product export Carboxylamiodarone (M12), periplasmatic, no gene assigned.
- Carboxylamiodarone (M12) [extracellular space] ⇌ Carboxylamiodarone (M12) [periplasm]. Carboxylamiodarone (M12) diffusion extracellular to periplasm, no gene assigned.
- Amiodarone Glucuronide (M16) [extracellular space] ⇌ Amiodarone Glucuronide (M16) [periplasm]. Amiodarone Glucuronide (M16) diffusion extracellular to periplasm, no gene assigned.
- Amiodarone Glucuronide (M16) [periplasm] + H+ [periplasm] → Amiodarone Glucuronide (M16) [cytosol] + H+ [cytosol]. Glucuronate transport in via proton symport Amiodarone Glucuronide (M16), periplasmatic, no gene assigned.
- Amiodarone [cytosol] → Amiodarone [periplasm]. beta-glucuronidase reaction product export Amiodarone, periplasmatic, no gene assigned.
- Amiodarone [extracellular space] ⇌ Amiodarone [periplasm]. Amiodarone diffusion extracellular to periplasm, no gene assigned.
- Amantadine M6 Glucuronide [extracellular space] ⇌ Amantadine M6 Glucuronide [periplasm]. Amantadine M6 Glucuronide diffusion extracellular to periplasm, no gene assigned.
- Amantadine M6 Glucuronide [periplasm] + H+ [periplasm] → Amantadine M6 Glucuronide [cytosol] + H+ [cytosol]. Glucuronate transport in via proton symport Amantadine M6 Glucuronide, periplasmatic, no gene assigned.
- Oxidation Product Of M3 M6 [cytosol] → Oxidation Product Of M3 M6 [periplasm]. beta-glucuronidase reaction product export Oxidation Product Of M3 M6, periplasmatic, no gene assigned.
- Oxidation Product Of M3 M6 [extracellular space] ⇌ Oxidation Product Of M3 M6 [periplasm]. Oxidation Product Of M3 M6 diffusion extracellular to periplasm, no gene assigned.
- 4-Aminobenzoylglycine Glucuronide [extracellular space] ⇌ 4-Aminobenzoylglycine Glucuronide [periplasm]. 4-Aminobenzoylglycine Glucuronide diffusion extracellular to periplasm, no gene assigned.
- 4-Aminobenzoylglycine Glucuronide [periplasm] + H+ [periplasm] → 4-Aminobenzoylglycine Glucuronide [cytosol] + H+ [cytosol]. Glucuronate transport in via proton symport 4-Aminobenzoylglycine Glucuronide, periplasmatic, no gene assigned.
- 4-Aminobenzoylglycine [cytosol] → 4-Aminobenzoylglycine [periplasm]. beta-glucuronidase reaction product export 4-Aminobenzoylglycine, periplasmatic, no gene assigned.
- 4-Aminobenzoylglycine [extracellular space] ⇌ 4-Aminobenzoylglycine [periplasm]. 4-Aminobenzoylglycine diffusion extracellular to periplasm, no gene assigned.
- 7-Amino Nitrozepam [extracellular space] ⇌ 7-Amino Nitrozepam [periplasm]. 7-Amino Nitrozepam diffusion extracellular to periplasm, no gene assigned.
- L-arabinose [extracellular space] ⇌ L-arabinose [periplasm]. L-arabinose diffusion extracellular to periplasm, no gene assigned.
- L-arabinose [periplasm] + ATP [cytosol] + H2O [cytosol] → ADP [cytosol] + L-arabinose [cytosol] + H+ [cytosol] + phosphate [cytosol]. L-arabinose transport via ABC system, periplasmatic (EC 3.6.3.17), no gene assigned.
- L-arabinose [periplasm] + H+ [periplasm] ⇌ L-arabinose [cytosol] + H+ [cytosol]. L-arabinose transport via proton symport, periplasmatic, no gene assigned.
- Arbutin [extracellular space] ⇌ Arbutin [periplasm]. Arbutin diffusion extracellular to periplasm, no gene assigned.
- Arbutin [periplasm] + Phosphoenolpyruvate [cytosol] → Arbutin 6-phosphate [cytosol] + Pyruvate [cytosol]. arbutin transport via PEP:Pyr PTS, periplasmatic, no gene assigned.
- L-arginine [extracellular space] ⇌ L-arginine [periplasm]. L-arginine diffusion extracellular to periplasm, no gene assigned.
- L-arginine [periplasm] + Ornithine [cytosol] ⇌ L-arginine [cytosol] + Ornithine [periplasm]. Y+Lat2 Utilized Transport, periplasmatic, no gene assigned.
- ATP [cytosol] + H2O [cytosol] + Ornithine [periplasm] → ADP [cytosol] + H+ [cytosol] + Ornithine [cytosol] + phosphate [cytosol]. ornithine transport via ABC system, periplasmatic (EC 3.6.3.21), no gene assigned.
- Ornithine [cytosol] + Putrescine [periplasm] ⇌ Ornithine [periplasm] + Putrescine [cytosol]. putrescine/ornithine antiporter, periplasmatic, no gene assigned.
- Ornithine [extracellular space] ⇌ Ornithine [periplasm]. Ornithine diffusion extracellular to periplasm, no gene assigned.
- Putrescine [cytosol] → Putrescine [periplasm]. putrescine excretion (cytosol to extracellular), periplasmatic, no gene assigned.
- ATP [cytosol] + H2O [cytosol] + Putrescine [periplasm] → ADP [cytosol] + H+ [cytosol] + phosphate [cytosol] + Putrescine [cytosol]. Putrescine-ABC transport, periplasmatic (EC 3.6.3.31), no gene assigned.
- H+ [periplasm] + Putrescine [periplasm] → H+ [cytosol] + Putrescine [cytosol]. putrescine transport in via proton symport, periplasmatic, no gene assigned.
- Putrescine [extracellular space] ⇌ Putrescine [periplasm]. Putrescine diffusion extracellular to periplasm, no gene assigned.
- L-asparagine [extracellular space] ⇌ L-asparagine [periplasm]. L-asparagine diffusion extracellular to periplasm, no gene assigned.
- L-asparagine [periplasm] + H+ [periplasm] ⇌ L-asparagine [cytosol] + H+ [cytosol]. L-asparagine reversible transport via proton symport, periplasmatic, no gene assigned.
- arsenite [extracellular space] ⇌ arsenite [periplasm]. arsenite diffusion extracellular to periplasm, no gene assigned.
- arsenite [periplasm] ⇌ arsenite [cytosol]. arsenite transport via diffusion, periplasmatic, no gene assigned.
- arsenate [extracellular space] ⇌ arsenate [periplasm]. arsenate diffusion extracellular to periplasm, no gene assigned.
- arsenate [periplasm] ⇌ arsenate [cytosol]. Arsenate transport via permease, periplasmatic, no gene assigned.
- L-aspartate [extracellular space] ⇌ L-aspartate [periplasm]. L-aspartate diffusion extracellular to periplasm, no gene assigned.
- L-aspartate [periplasm] + ATP [cytosol] + H2O [cytosol] → ADP [cytosol] + L-aspartate [cytosol] + H+ [cytosol] + phosphate [cytosol]. L-aspartate transport via ABC system, periplasmatic (EC 3.6.3.21), no gene assigned.
- L-aspartate [periplasm] + 2 H+ [periplasm] → L-aspartate [cytosol] + 2 H+ [cytosol]. Aspartate transport via proton symport (2 H) irreversible, periplasmatic, no gene assigned.
- L-aspartate [periplasm] + 3 H+ [periplasm] → L-aspartate [cytosol] + 3 H+ [cytosol]. L-asparate transport via proton symport (3 H), periplasmatic, no gene assigned.
- atorvastatin-acid [cytosol] → atorvastatin-acid [periplasm]. beta-glucuronidase reaction product export atorvastatin-acid, periplasmatic, no gene assigned.
- atorvastatin-acid [extracellular space] ⇌ atorvastatin-acid [periplasm]. atorvastatin-acid diffusion extracellular to periplasm, no gene assigned.
- atorvastatin-acyl-glucuronide / G2 [extracellular space] ⇌ atorvastatin-acyl-glucuronide / G2 [periplasm]. atorvastatin-acyl-glucuronide / G2 diffusion extracellular to periplasm, no gene assigned.
- atorvastatin-acyl-glucuronide / G2 [periplasm] + H+ [periplasm] → atorvastatin-acyl-glucuronide / G2 [cytosol] + H+ [cytosol]. Glucuronate transport in via proton symport atorvastatin-acyl-glucuronide / G2, periplasmatic, no gene assigned.
- atorvastatin-ether-glucuronide -G1 [extracellular space] ⇌ atorvastatin-ether-glucuronide -G1 [periplasm]. atorvastatin-ether-glucuronide -G1 diffusion extracellular to periplasm, no gene assigned.
- atorvastatin-ether-glucuronide -G1 [periplasm] + H+ [periplasm] → atorvastatin-ether-glucuronide -G1 [cytosol] + H+ [cytosol]. Glucuronate transport in via proton symport atorvastatin-ether-glucuronide -G1, periplasmatic, no gene assigned.
- atorvastatin-lactone-ether-glucuronide / G3 [extracellular space] ⇌ atorvastatin-lactone-ether-glucuronide / G3 [periplasm]. atorvastatin-lactone-ether-glucuronide / G3 diffusion extracellular to periplasm, no gene assigned.
- atorvastatin-lactone-ether-glucuronide / G3 [periplasm] + H+ [periplasm] → atorvastatin-lactone-ether-glucuronide / G3 [cytosol] + H+ [cytosol]. Glucuronate transport in via proton symport atorvastatin-lactone-ether-glucuronide / G3, periplasmatic, no gene assigned.
- atorvastatin-lactone [cytosol] → atorvastatin-lactone [periplasm]. beta-glucuronidase reaction product export atorvastatin-lactone, periplasmatic, no gene assigned.
- atorvastatin-lactone [extracellular space] ⇌ atorvastatin-lactone [periplasm]. atorvastatin-lactone diffusion extracellular to periplasm, no gene assigned.
- Bis-(P-Hydroxy-Phenyl)-Pyridyl-2-Methane Glucuronide [extracellular space] ⇌ Bis-(P-Hydroxy-Phenyl)-Pyridyl-2-Methane Glucuronide [periplasm]. Bis-(P-Hydroxy-Phenyl)-Pyridyl-2-Methane Glucuronide diffusion extracellular to periplasm, no gene assigned.
- Bis-(P-Hydroxy-Phenyl)-Pyridyl-2-Methane Glucuronide [periplasm] + H+ [periplasm] → Bis-(P-Hydroxy-Phenyl)-Pyridyl-2-Methane Glucuronide [cytosol] + H+ [cytosol]. Glucuronate transport in via proton symport Bis-(P-Hydroxy-Phenyl)-Pyridyl-2-Methane Glucuronide, periplasmatic, no gene assigned.
- (Bis-(P-Hydroxyphenyl)-Pyridyl-2-Methane [cytosol] → (Bis-(P-Hydroxyphenyl)-Pyridyl-2-Methane [periplasm]. beta-glucuronidase reaction product export (Bis-(P-Hydroxyphenyl)-Pyridyl-2-Methane, periplasmatic, no gene assigned.
- (Bis-(P-Hydroxyphenyl)-Pyridyl-2-Methane [extracellular space] ⇌ (Bis-(P-Hydroxyphenyl)-Pyridyl-2-Methane [periplasm]. (Bis-(P-Hydroxyphenyl)-Pyridyl-2-Methane diffusion extracellular to periplasm, no gene assigned.
- BILR 355 [cytosol] → BILR 355 [periplasm]. beta-glucuronidase reaction product export BILR 355, periplasmatic, no gene assigned.
- BILR 355 [extracellular space] ⇌ BILR 355 [periplasm]. BILR 355 diffusion extracellular to periplasm, no gene assigned.
- BILR M10 [extracellular space] ⇌ BILR M10 [periplasm]. BILR M10 diffusion extracellular to periplasm, no gene assigned.
- BILR M10 [periplasm] + H+ [periplasm] → BILR M10 [cytosol] + H+ [cytosol]. Glucuronate transport in via proton symport BILR M10, periplasmatic, no gene assigned.
- BILR M12 [extracellular space] ⇌ BILR M12 [periplasm]. BILR M12 diffusion extracellular to periplasm, no gene assigned.
- BILR M12 [periplasm] + H+ [periplasm] → BILR M12 [cytosol] + H+ [cytosol]. Glucuronate transport in via proton symport BILR M12, periplasmatic, no gene assigned.
- BILR M14 [cytosol] → BILR M14 [periplasm]. beta-glucuronidase reaction product export BILR M14, periplasmatic, no gene assigned.
- BILR M14 [extracellular space] ⇌ BILR M14 [periplasm]. BILR M14 diffusion extracellular to periplasm, no gene assigned.
- BILR M15 [extracellular space] ⇌ BILR M15 [periplasm]. BILR M15 diffusion extracellular to periplasm, no gene assigned.
- BILR M15 [periplasm] + H+ [periplasm] → BILR M15 [cytosol] + H+ [cytosol]. Glucuronate transport in via proton symport BILR M15, periplasmatic, no gene assigned.
- BILR M16 [extracellular space] ⇌ BILR M16 [periplasm]. BILR M16 diffusion extracellular to periplasm, no gene assigned.
- BILR M16 [periplasm] + H+ [periplasm] → BILR M16 [cytosol] + H+ [cytosol]. Glucuronate transport in via proton symport BILR M16, periplasmatic, no gene assigned.
- BILR M7 [cytosol] → BILR M7 [periplasm]. beta-glucuronidase reaction product export BILR M7, periplasmatic, no gene assigned.
- BILR M7 [extracellular space] ⇌ BILR M7 [periplasm]. BILR M7 diffusion extracellular to periplasm, no gene assigned.
- Bosentan Glucuronide [extracellular space] ⇌ Bosentan Glucuronide [periplasm]. Bosentan Glucuronide diffusion extracellular to periplasm, no gene assigned.
- Bosentan Glucuronide [periplasm] + H+ [periplasm] → Bosentan Glucuronide [cytosol] + H+ [cytosol]. Glucuronate transport in via proton symport Bosentan Glucuronide, periplasmatic, no gene assigned.
- Bosentan [cytosol] → Bosentan [periplasm]. beta-glucuronidase reaction product export Bosentan, periplasmatic, no gene assigned.
- Bosentan [extracellular space] ⇌ Bosentan [periplasm]. Bosentan diffusion extracellular to periplasm, no gene assigned.
- Biotin [extracellular space] ⇌ Biotin [periplasm]. Biotin diffusion extracellular to periplasm, no gene assigned.
- Biotin [periplasm] ⇌ Biotin [cytosol]. Biotin uptake via permease (reversible), periplasmatic, no gene assigned.
- butanesulfonate [extracellular space] ⇌ butanesulfonate [periplasm]. butanesulfonate diffusion extracellular to periplasm, no gene assigned.
- ATP [cytosol] + butanesulfonate [periplasm] + H2O [cytosol] → ADP [cytosol] + butanesulfonate [cytosol] + H+ [cytosol] + phosphate [cytosol]. butanesulfonate transport via ABC system, periplasmatic, no gene assigned.
- Benzamide [periplasm] + H+ [periplasm] ⇌ Benzamide [cytosol] + H+ [cytosol]. Benzamide transport via proton symport, periplasm, no gene assigned.
- Benzoic Acid Glucuronide [extracellular space] ⇌ Benzoic Acid Glucuronide [periplasm]. Benzoic Acid Glucuronide diffusion extracellular to periplasm, no gene assigned.
- Benzoic Acid Glucuronide [periplasm] + H+ [periplasm] → Benzoic Acid Glucuronide [cytosol] + H+ [cytosol]. Glucuronate transport in via proton symport Benzoic Acid Glucuronide, periplasmatic, no gene assigned.
- benzoate [cytosol] → benzoate [periplasm]. beta-glucuronidase reaction product export Benzoate, periplasmatic, no gene assigned.
- benzoate [extracellular space] ⇌ benzoate [periplasm]. benzoate diffusion extracellular to periplasm, no gene assigned.
- chenodeoxycholate [extracellular space] ⇌ chenodeoxycholate [periplasm]. chenodeoxycholate diffusion extracellular to periplasm, no gene assigned.
- chenodeoxycholate [periplasm] + H+ [periplasm] ⇌ chenodeoxycholate [cytosol] + H+ [cytosol]. Bile acid transport, chenodeoxycholate, periplasmatic, no gene assigned.
- calcium(2+) [extracellular space] ⇌ calcium(2+) [periplasm]. calcium(2+) diffusion extracellular to periplasm (EC 3.6.3.8), no gene assigned.
- calcium(2+) [periplasm] + H+ [cytosol] → calcium(2+) [cytosol] + H+ [periplasm]. Calcium transport via proton antiport, irreversible, periplasmatic, no gene assigned.
- S-carboxy ibuprofen glucuronide [extracellular space] ⇌ S-carboxy ibuprofen glucuronide [periplasm]. S-carboxy ibuprofen glucuronide diffusion extracellular to periplasm, no gene assigned.
- S-carboxy ibuprofen glucuronide [periplasm] + H+ [periplasm] → S-carboxy ibuprofen glucuronide [cytosol] + H+ [cytosol]. Glucuronate transport in via proton symport (in),S-carboxy ibuprofen glucuronide, periplasmatic, no gene assigned.
- S-carboxy ibuprofen [cytosol] → S-carboxy ibuprofen [periplasm]. beta-glucuronidase reaction product export,S-carboxy ibuprofen, periplasmatic, no gene assigned.
- S-carboxy ibuprofen [extracellular space] ⇌ S-carboxy ibuprofen [periplasm]. S-carboxy ibuprofen diffusion extracellular to periplasm, no gene assigned.
- Cob(I)alamin [extracellular space] ⇌ Cob(I)alamin [periplasm]. Cob(I)alamin diffusion extracellular to periplasm, no gene assigned.
- ATP [cytosol] + Cob(I)alamin [periplasm] + H2O [cytosol] → ADP [cytosol] + Cob(I)alamin [cytosol] + H+ [cytosol] + phosphate [cytosol]. Cob(1)alamin transport via ABC system, periplasmatic (EC 3.6.3.33), no gene assigned.
- Cob(I)alamin [cytosol] → Cob(I)alamin [periplasm]. Cobalamin secretion, periplasmatic, no gene assigned.
- Cob(II)alamin [extracellular space] ⇌ Cob(II)alamin [periplasm]. Cob(II)alamin diffusion extracellular to periplasm, no gene assigned.
- ATP [cytosol] + Cob(II)alamin [periplasm] + H2O [cytosol] → ADP [cytosol] + Cob(II)alamin [cytosol] + H+ [cytosol] + phosphate [cytosol]. Cob(II)alamin transport via ABC system, periplasmatic, no gene assigned.
- Carbamazepine Glucuronide [extracellular space] ⇌ Carbamazepine Glucuronide [periplasm]. Carbamazepine Glucuronide diffusion extracellular to periplasm, no gene assigned.
- Carbamazepine Glucuronide [periplasm] + H+ [periplasm] → Carbamazepine Glucuronide [cytosol] + H+ [cytosol]. Glucuronate transport in via proton symport Carbamazepine Glucuronide, periplasmatic, no gene assigned.
- Carbamazepine [cytosol] → Carbamazepine [periplasm]. beta-glucuronidase reaction product export Carbamazepine, periplasmatic, no gene assigned.
- Carbamazepine [extracellular space] ⇌ Carbamazepine [periplasm]. Carbamazepine diffusion extracellular to periplasm, no gene assigned.
- ATP [cytosol] + Cadmium [cytosol] + H2O [cytosol] → ADP [cytosol] + Cadmium [periplasm] + H+ [cytosol] + phosphate [cytosol]. cadmium transport out via ABC system, periplasmatic, no gene assigned.
- Cadmium [extracellular space] ⇌ Cadmium [periplasm]. Cadmium diffusion extracellular to periplasm, no gene assigned.
- CD6168 Glucuronide [extracellular space] ⇌ CD6168 Glucuronide [periplasm]. CD6168 Glucuronide diffusion extracellular to periplasm, no gene assigned.
- CD6168 Glucuronide [periplasm] + H+ [periplasm] → CD6168 Glucuronide [cytosol] + H+ [cytosol]. Glucuronate transport in via proton symport CD6168 Glucuronide, periplasmatic, no gene assigned.
- CD6168 [cytosol] → CD6168 [periplasm]. beta-glucuronidase reaction product export CD6168, periplasmatic, no gene assigned.
- CD6168 [extracellular space] ⇌ CD6168 [periplasm]. CD6168 diffusion extracellular to periplasm, no gene assigned.
- cellobiose [extracellular space] ⇌ cellobiose [periplasm]. cellobiose diffusion extracellular to periplasm, no gene assigned.
- cellobiose [periplasm] + Phosphoenolpyruvate [cytosol] → 6-Phospho-beta-D-glucosyl-(1,4)-D-glucose [cytosol] + Pyruvate [cytosol]. cellobiose transport via PEPPyr PTS, periplasmatic, no gene assigned.
- L-cysteinylglycine [extracellular space] ⇌ L-cysteinylglycine [periplasm]. L-cysteinylglycine diffusion extracellular to periplasm, no gene assigned.
- ATP [cytosol] + L-cysteinylglycine [periplasm] + H2O [cytosol] → ADP [cytosol] + L-cysteinylglycine [cytosol] + H+ [cytosol] + phosphate [cytosol]. L-cysteinylglycine transport via ABC system, periplasmatic, no gene assigned.
- Chloramphenicol 3-Glucuronide [extracellular space] ⇌ Chloramphenicol 3-Glucuronide [periplasm]. Chloramphenicol 3-Glucuronide diffusion extracellular to periplasm, no gene assigned.
- Chloramphenicol 3-Glucuronide [periplasm] + H+ [periplasm] → Chloramphenicol 3-Glucuronide [cytosol] + H+ [cytosol]. Glucuronate transport in via proton symport Chloramphenicol 3-Glucuronide, periplasmatic, no gene assigned.
- Chloramphenicol [cytosol] → Chloramphenicol [periplasm]. beta-glucuronidase reaction product export Chloramphenicol, periplasmatic, no gene assigned.
- Chloramphenicol [extracellular space] ⇌ Chloramphenicol [periplasm]. Chloramphenicol diffusion extracellular to periplasm, no gene assigned.
- Cholate [extracellular space] ⇌ Cholate [periplasm]. Cholate diffusion extracellular to periplasm, no gene assigned.
- Cholate [periplasm] + H+ [periplasm] ⇌ Cholate [cytosol] + H+ [cytosol]. Bile acid transport, cholate, periplasmatic, no gene assigned.
- Choline [extracellular space] ⇌ Choline [periplasm]. Choline diffusion extracellular to periplasm, no gene assigned.
- Choline [periplasm] + H+ [periplasm] ⇌ Choline [cytosol] + H+ [cytosol]. choline transport via proton symport, reversible, periplasmatic, no gene assigned.
- Citrate [extracellular space] ⇌ Citrate [periplasm]. Citrate diffusion extracellular to periplasm, no gene assigned.
- Citrate [periplasm] + Succinate [cytosol] ⇌ Citrate [cytosol] + Succinate [periplasm]. Citrate transport via succinate antiport, periplasmatic, no gene assigned.
- 2 H+ [periplasm] + Succinate [periplasm] → 2 H+ [cytosol] + Succinate [cytosol]. succinate transport via proton symport (2 H), periplasmatic, no gene assigned.
- Succinate [cytosol] ⇌ Succinate [periplasm]. Succinate transport via diffusion, periplasmatic, no gene assigned.
- 3 H+ [periplasm] + Succinate [periplasm] → 3 H+ [cytosol] + Succinate [cytosol]. Succintate transport via proton symport (3 H), periplasmatic, no gene assigned.
- Succinate [extracellular space] ⇌ Succinate [periplasm]. Succinate diffusion extracellular to periplasm, no gene assigned.
- Carboxycelecoxib Glucuronide [extracellular space] ⇌ Carboxycelecoxib Glucuronide [periplasm]. Carboxycelecoxib Glucuronide diffusion extracellular to periplasm, no gene assigned.
- Carboxycelecoxib Glucuronide [periplasm] + H+ [periplasm] → Carboxycelecoxib Glucuronide [cytosol] + H+ [cytosol]. Glucuronate transport in via proton symport Carboxycelecoxib Glucuronide, periplasmatic, no gene assigned.
- Carboxycelecoxib [cytosol] → Carboxycelecoxib [periplasm]. beta-glucuronidase reaction product export Carboxycelecoxib, periplasmatic, no gene assigned.
- Carboxycelecoxib [extracellular space] ⇌ Carboxycelecoxib [periplasm]. Carboxycelecoxib diffusion extracellular to periplasm, no gene assigned.
- Celecoxib Glucuronide [extracellular space] ⇌ Celecoxib Glucuronide [periplasm]. Celecoxib Glucuronide diffusion extracellular to periplasm, no gene assigned.
- Celecoxib Glucuronide [periplasm] + H+ [periplasm] → Celecoxib Glucuronide [cytosol] + H+ [cytosol]. Glucuronate transport in via proton symport Celecoxib Glucuronide, periplasmatic, no gene assigned.
- Celecoxib [cytosol] → Celecoxib [periplasm]. beta-glucuronidase reaction product export Celecoxib, periplasmatic, no gene assigned.
- Celecoxib [extracellular space] ⇌ Celecoxib [periplasm]. Celecoxib diffusion extracellular to periplasm, no gene assigned.
- Clopidogrel Carboxylic Acid [cytosol] → Clopidogrel Carboxylic Acid [periplasm]. beta-glucuronidase reaction product export Clopidogrel Carboxylic Acid, periplasmatic, no gene assigned.
- Clopidogrel Carboxylic Acid [extracellular space] ⇌ Clopidogrel Carboxylic Acid [periplasm]. Clopidogrel Carboxylic Acid diffusion extracellular to periplasm, no gene assigned.
- Clopidogrel Acyl-Beta-D-Glucuronide [extracellular space] ⇌ Clopidogrel Acyl-Beta-D-Glucuronide [periplasm]. Clopidogrel Acyl-Beta-D-Glucuronide diffusion extracellular to periplasm, no gene assigned.
- Clopidogrel Acyl-Beta-D-Glucuronide [periplasm] + H+ [periplasm] → Clopidogrel Acyl-Beta-D-Glucuronide [cytosol] + H+ [cytosol]. Glucuronate transport in via proton symport Clopidogrel Acyl-Beta-D-Glucuronide, periplasmatic, no gene assigned.
- Chloride [extracellular space] ⇌ Chloride [periplasm]. Chloride diffusion extracellular to periplasm, no gene assigned.
- Chloride [periplasm] ⇌ Chloride [cytosol]. Major Facilitator(MFS) TCDB:2.A.1.14.6, periplasmatic, no gene assigned.
- CO2 [extracellular space] ⇌ CO2 [periplasm]. carbon dioxide diffusion extracellular to periplasm, no gene assigned.
- CO2 [periplasm] ⇌ CO2 [cytosol]. CO2 Transporter via Diffusion, periplasmatic, no gene assigned.
- Co2+ [extracellular space] ⇌ Co2+ [periplasm]. Co2+ diffusion extracellular to periplasm, no gene assigned.
- Co2+ [cytosol] ⇌ Co2+ [periplasm]. cobalt transport in/out via permease (no H+), periplasmatic, no gene assigned.
- L-Carnitine [extracellular space] ⇌ L-Carnitine [periplasm]. L-Carnitine diffusion extracellular to periplasm, no gene assigned.
- L-Carnitine [periplasm] + gamma-butyrobetaine [cytosol] ⇌ L-Carnitine [cytosol] + gamma-butyrobetaine [periplasm]. Carnitine/butyrobetaine antiporter, periplasmatic, no gene assigned.
- gamma-butyrobetaine [extracellular space] ⇌ gamma-butyrobetaine [periplasm]. gamma-butyrobetaine diffusion extracellular to periplasm, no gene assigned.
- cerivastatin-M1 [cytosol] → cerivastatin-M1 [periplasm]. beta-glucuronidase reaction product export cerivastatin-M1, periplasmatic, no gene assigned.
- cerivastatin-M1 [extracellular space] ⇌ cerivastatin-M1 [periplasm]. cerivastatin-M1 diffusion extracellular to periplasm, no gene assigned.
- cerivastatin-M23 [cytosol] → cerivastatin-M23 [periplasm]. beta-glucuronidase reaction product export cerivastatin-M23, periplasmatic, no gene assigned.
- cerivastatin-M23 [extracellular space] ⇌ cerivastatin-M23 [periplasm]. cerivastatin-M23 diffusion extracellular to periplasm, no gene assigned.
- cytosine [extracellular space] ⇌ cytosine [periplasm]. cytosine diffusion extracellular to periplasm, no gene assigned.
- cytosine [periplasm] + H+ [periplasm] → cytosine [cytosol] + H+ [cytosol]. cytosine transport in via proton symport, periplasmatic, no gene assigned.
- crotonobetaine [extracellular space] ⇌ crotonobetaine [periplasm]. crotonobetaine diffusion extracellular to periplasm, no gene assigned.
- crotonobetaine [cytosol] → crotonobetaine [periplasm]. Crotonobetaine transport, periplasmatic, no gene assigned.